One subsystem of Lactobacillus_delbrueckii_subsp_bulgaricus_ATCC_BAA_365 (opencobra/cobratoolbox), a genome-scale metabolic model of Lactobacillus delbrueckii: 3 reactions and 2 genes.

1. L-arogenate:2-oxoglutarate aminotransferase
   L-Arogenate + Oxaloacetate ⇌ L-aspartate(1-) + Prephenate  (cytosol)
   Genes: 321956.5.peg.350

2. Phenylalanine Transaminase, EC 2.6.1.1, 2.6.1.5, 2.6.1.57
   2-Oxoglutarate + L-phenylalanine ⇌ L-glutamate(1-) + keto-phenylpyruvate  (cytosol)
   Genes: 321956.5.peg.350

3. shikimate kinase, EC 2.7.1.71
   ATP + Shikimate → ADP + H+ + Shikimate 5-phosphate  (cytosol)
   Genes: 321956.5.peg.1239

Subsystem: Phenylalanine metabolism